KBase model GCF_000723465.1: beta-Alanine metabolism
Organism: Ruminococcus bicirculans (ex Wegman et al. 2014)
3 reactions and 1 gene.
The model file names no subsystems; reactions are grouped by the subsystem or pathway that their identifiers have in BiGG, VMH, KEGG or MetaCyc, so a group may be only a fragment of its pathway.

1. L-aspartate 1-carboxy-lyase (beta-alanine-forming), EC 4.1.1.11, 4.1.1.15
   L-Aspartate + H+ => CO2 + beta-Alanine  (cytosol)
   KEGG R00489

2. 3-aminopropanal:NAD+ oxidoreductase, EC 1.2.1.-, 1.2.1.19, 1.2.1.3
   NADH + 2 H+ + beta-Alanine <=> H2O + NAD + 3-Aminopropanal  (cytosol)
   Genes: RBI_RS12715
   KEGG R00904

3. (R)-Pantoate:beta-alanine ligase (AMP-forming), EC 6.3.2.1
   ATP + beta-Alanine + Pantoate => PPi + AMP + 2 H+ + PAN  (cytosol)
   KEGG R02473